Pentose phosphate pathway in an organism or community that the file does not name
Subsystem of SRR9220221.asm1 (Gibbons-Lab/2021_microbiome_course_data), a genome-scale metabolic model of an organism or community that the file does not name. It holds 15 reactions and 28 genes.
The model file names no subsystems; reactions are grouped by the subsystem or pathway that their identifiers have in BiGG, VMH, KEGG or MetaCyc, so a group may be only a fragment of its pathway.

reaction | equation | compartment | EC | gene rule | PMID
G6PDH2r: Glucose 6-phosphate dehydrogenase | D-Glucose 6-phosphate + NADP+ ⇌ 6-phospho-D-glucono-1,5-lactone + H+ + NADPH | cytosol | 1.1.1.363, 1.1.1.49 | k141_237_38 | -
PGL: 6-phosphogluconolactonase | 6-phospho-D-glucono-1,5-lactone + H2O → 6-Phospho-D-gluconate + H+ | cytosol | 3.1.1.31 | k141_230_115 or k141_232_32 or k141_237_38 | -
EDD: 6-phosphogluconate dehydratase | 6-Phospho-D-gluconate → 2-Dehydro-3-deoxy-D-gluconate 6-phosphate + H2O | cytosol | 4.2.1.12 | k141_217_45 or k141_237_37 or k141_65_7 | -
EDA: 2-dehydro-3-deoxy-phosphogluconate aldolase | 2-Dehydro-3-deoxy-D-gluconate 6-phosphate → Glyceraldehyde 3-phosphate + Pyruvate | cytosol | 4.1.2.14, 4.1.2.55 | k141_237_36 or k141_262_16 | -
TALA: Transaldolase | Glyceraldehyde 3-phosphate + Sedoheptulose 7-phosphate ⇌ D-Erythrose 4-phosphate + D-Fructose 6-phosphate | cytosol | 2.2.1.2 | k141_130_2 or k141_140_5 or k141_6_52 | -
FBA3: Sedoheptulose 1,7-bisphosphate D-glyceraldehyde-3-phosphate-lyase | Sedoheptulose 1,7-bisphosphate ⇌ Dihydroxyacetone phosphate + D-Erythrose 4-phosphate | cytosol | 4.1.2.13 | k141_158_7 or k141_175_13 or k141_228_3 or k141_266_3 or k141_91_41 | -
TKT2: Transketolase | D-Erythrose 4-phosphate + D-Xylulose 5-phosphate ⇌ D-Fructose 6-phosphate + Glyceraldehyde 3-phosphate | cytosol | 2.2.1.1 | k141_140_6 or k141_28_3 | -
TKT1: Transketolase | Alpha-D-Ribose 5-phosphate + D-Xylulose 5-phosphate ⇌ Glyceraldehyde 3-phosphate + Sedoheptulose 7-phosphate | cytosol | 2.2.1.1 | k141_140_6 or k141_28_3 | -
PFK_3: Phosphofructokinase (s7p) | ATP + Sedoheptulose 7-phosphate → ADP + H+ + Sedoheptulose 1,7-bisphosphate | cytosol | 2.7.1.11 | k141_6_18 | -
SBP: Sedoheptulose-bisphosphatase | H2O + Sedoheptulose 1,7-bisphosphate → Phosphate + Sedoheptulose 7-phosphate | cytosol | 3.1.3.11, 3.1.3.37 | k141_6_27 | -
GND: Phosphogluconate dehydrogenase | 6-Phospho-D-gluconate + NADP+ → CO2 + NADPH + D-Ribulose 5-phosphate | cytosol | 1.1.1.351, 1.1.1.44 | k141_166_62 or k141_91_27 | -
RPE: Ribulose 5-phosphate 3-epimerase | D-Ribulose 5-phosphate ⇌ D-Xylulose 5-phosphate | cytosol | 5.1.3.1 | k141_145_171 or k141_145_43 or k141_81_23 | -
RPI: Ribose-5-phosphate isomerase | Alpha-D-Ribose 5-phosphate ⇌ D-Ribulose 5-phosphate | cytosol | 5.3.1.6 | k141_108_13 or k141_81_29 | -
G6PI: Glucose 6 phosphate isomerase | D-Glucose 6-phosphate ⇌ Beta D glucose 6 phosphate | cytosol | 5.1.3.15, 5.3.1.9 | k141_222_2 | -
G6PBDH: Beta-D-Glucose-6-phosphate NADP+ 1-oxoreductase | Beta D glucose 6 phosphate + NADP+ → 6-phospho-D-glucono-1,5-lactone + H+ + NADPH | cytosol | 1.1.1.363, 1.1.1.49 | k141_237_38 | -